A KEGG organism pathway
Organism: Acinetobacter baumannii AYE (Prokaryotes > Bacteria > other Gammaproteobacteria > Acinetobacter)
Genes are placed on KEGG's reference pathway by orthology. The organism may not use every step.

Reactions
  Feruloyl-CoA => 4-Hydroxy-3-methoxyphenyl-beta-hydroxypropanoyl-CoA. Feruloyl-CoA + H2O <=> 4-Hydroxy-3-methoxyphenyl-beta-hydroxypropanoyl-CoA (R05772, EC 4.1.2.61). Catalysed by feruloyl-CoA hydratase/lyase: hcaA (ABAYE2628).
  4-Hydroxy-3-methoxyphenyl-beta-hydroxypropanoyl-CoA <=> 4-Hydroxy-3-methoxy-benzaldehyde + Acetyl-CoA (R05773, EC 4.1.2.61). Catalysed by feruloyl-CoA hydratase/lyase: hcaA.

Name of this pathway: Biosynthesis of various alkaloids - Acinetobacter baumannii AYE
KEGG pathway aby00996
Class: Metabolism > Biosynthesis of other secondary metabolites
